One subsystem of blankName (saracardoso/Metabolic_Models), a genome-scale metabolic model of Homo sapiens: 21 reactions and 474 genes.

- cocaine + H2O -> benzoate + ecgonine-methyl ester + H+ in the cytosol. MAR08643 (EC 3.1.1.1, 3.1.1.84, 3.1.1.56), encoded by CES5A or CES3 or CES2 or CES1. Closed in the default model.
- cocaine + H2O -> benzoate + ecgonine-methyl ester + H+ in the endoplasmic reticulum. MAR08645 (EC 3.1.1.84), encoded by CES2.
- H2O + isomaltose -> 2 glucose in the extracellular. MAR09465 (EC 3.2.1.10), encoded by SI. PMID 17194452. Closed in the default model.
- hippurate + SAM -> H+ + O-methylhippurate + SAH in the cytosol. MAR09474 (EC 2.1.1.6), encoded by COMT or LRRC51 or TOMT. PMID 4436409. Closed in the default model.
- 2 H2O + kinetensin -> kinetensin 1-3 + kinetensin 4-8 + leucine in the extracellular. MAR09483 (EC 3.4.21.59), encoded by TPSD1 or TPSAB1 or TPSB2. PMID 1800960. Closed in the default model.
- GTP + L-hydroxylysine <-> GDP + 5-Phosphonooxy-L-lysine in the cytosol. MAR09801 (EC 2.7.1.81), encoded by HYKK.
- H2O + 5-Phosphonooxy-L-lysine -> 2-aminoadipate 6-semialdehyde + H+ + NH3 + Pi in the cytosol. MAR09807 (EC 4.2.3.134), encoded by PHYKPL.
- H2O + lactose-6-phosphate -> lactose + Pi in the extracellular. MAR09556 (EC 3.2.1.23), encoded by LCT and GLB1L and GLB1 and TMPPE. PMID 3109378. Closed in the default model.
- H2O + retinyl palmitate -> H+ + palmitate + retinol in the extracellular. MAR09561, encoded by CLPS. PMID 10769148, 8017323.
- gamma-glutamyl-beta-cyanoalanine + H2O -> glutamate + H+ + L-3-cyanoalanine in the extracellular. MAR09571 (EC 2.3.2.2), encoded by GGT5 or GGT1 or GGTLC2 or GGT7 or GGT2P or GGT6 or GGTLC3. PMID 1968061. Closed in the default model.
- glutamate + 2 H+ + L-3-cyanoalanine -> CO2 + gamma-glutamyl-3-aminopropiononitrile + H2O in the extracellular. MAR09572 (EC 2.3.2.2), encoded by GGT5 or GGT1 or GGTLC2 or GGT7 or GGT2P or GGT6 or GGTLC3. PMID 1968061. Closed in the default model.
- ATP + 2 D-alanine -> ADP + H+ + Pi + D-alanyl-D-alanine in the cytosol. Formation of Alanylalanine (EC 6.3.2.4), no gene assigned. Closed in the default model.
- H2O + D-alanyl-D-alanine -> 2 alanine in the cytosol. Hydrolysis of Alanylalanine, encoded by CNDP2 or CNDP1. PMID 6993048, 4652039, 4919261, 20178671, 12473676. Closed in the default model.
- 2 [phosphorylase B] + 4 ATP -> [phosphorylase A] + 4 ADP in the cytosol. MAR09488 (EC 2.7.11.19), encoded by (PHKA1 and PHKB and PHKG1) or PHKA2 or CALM2 or PHKG2 or CALM3 or CALM1. Closed in the default model.
- [phosphorylase A] + 4 H2O -> 2 [phosphorylase B] + 4 H+ + 4 Pi in the cytosol. MAR09489 (EC 3.1.3.17), no gene assigned. Closed in the default model.
- MAM00190c + ATP -> [myosin light chain]-phosphate + ADP in the cytosol. MAR09493 (EC 2.7.11.18), encoded by MYLK or MYLK2 or OBSL1 or MYLK3 or MYLK4. Closed in the default model.
- [myosin light chain]-phosphate + H2O -> MAM00190c + H+ + Pi in the cytosol. MAR09494 (EC 3.1.3.53), no gene assigned. Closed in the default model.
- [pyruvate dehydrogenase (acetyl transferring)]-phosphate + H2O -> [pyruvate dehydrogenase (acetyl transferring)] + Pi in the cytosol. MAR09516 (EC 3.1.3.43), encoded by PDP1 or PDP2. Closed in the default model.
- [pyruvate dehydrogenase (acetyl transferring)] + ATP -> [pyruvate dehydrogenase (acetyl transferring)]-phosphate + ADP + H+ in the cytosol. MAR09517 (EC 2.7.11.2), encoded by PDK4 or PDK2 or PDK3 or PDK1. Closed in the default model.
- [protein] + ATP -> ADP + phosphoprotein in the cytosol. MAR09577 (EC 2.7.11.1, 2.7.11.8, 2.7.11.9, 2.7.11.10, 2.7.11.11, 2.7.11.12, 2.7.11.13, 2.7.11.17, 2.7.11.21, 2.7.11.22, 2.7.11.24, 2.7.11.25, 2.7.11.30, 2.7.12.1, 2.7.12.2), encoded by (TGFBR1 and TGFBR2) or (IKBKB and CHUK) or (TRPM7 and TRPM6) or (CSNK2A2 and CSNK2A1) or (CDK8 and CDK19) or (RAF1 and BRAF) or CAMKK1 or PRKAR2B or MAP3K14 or MAP3K9 or CDKL3 or MARK4 or CDKL5 or CAMK1G or CDK11A or DYRK4 or MAP4K3 or MAP4K5 or CLK1 or PRKCH or VRK2 or MAP2K3 or DAPK2 or TRIO or MAPK9 or EIF2AK2 or CDK14 or CAMK2B or RIOK2 or CDK17 or WNK1 or HIPK2 or PKN2 or MAP2K4 or SLK or PRKCQ or CDK13 or PRKCZ or ROCK1 or MAST4 or MAPK6 or TESK2 or CSNK2A2 or CAMK2A or MAP4K4 or RPS6KA2 or MYO3B or PRKACA or RPS6KA6 or SPEG or MARK2 or STK10 or MAP3K13 or NUAK1 or MARK3 or MAP2K7 or PAK3 or ARAF or MKNK1 or MOK or STK17B or ULK2 or MAP3K4 or MAST2 or EIF2AK1 or NLK or AURKA or MAPKAPK5 or IRAK3 or MAP3K20 or MAP3K1 or MYO3A or SRPK1 or CDC7 or MAST3 or MKNK2 or MAPK1 or CDKL1 or VRK1 or RPS6KA5 or SGK2 or STK4 or CSNK2A1 or PAK5 or RIOK3 or PIM2 or CDK16 or STK24 or MAPK3 or SGK3 or RIPK2 or STK3 or MAP4K1 or DMPK or VRK3 or AURKC or DYRK1B or AKT2 or PRKD2 or MAST1 or CDK6 or PRKAG2 or LIMK1 or TESK1 or MAPK8 or BMPR1A or MAP3K8 or RPS6KB1 or PRKAR1A or MAP2K6 or MAPK10 or HIPK3 or CAMKK2 or MAK or MAPK14 or STK38 or CILK1 or PRP4K or TTK or CERT1 or CLK4 or CSNK1A1 or PRKAR2A or NEK11 or MAPKAPK3 or ACVR2B or NEK4 or ACVR1 or STK16 or PASK or STK25 or PRKD3 or AAK1 or MARK1 or AKT3 or CDK18 or NEK2 or RPS6KA1 or STK11 or SGK1 or NEK6 or NEK9 or MASTL or ACVR2A or CIT or PKN1 or CDK2 or ACVR1C or RIOK1 or GTF2F1 or STK35 or WNK4 or PRKCG or MAP2K2 or DYRK2 or PKMYT1 or EIF2AK4 or RIPK3 or PRKCSH or STK33 or PAK4 or MAP3K10 or PNCK or LATS1 or PRKAB2 or PRKAA1 or DSTYK or DCLK1 or CSNK1G2 or CDK7 or IRAK2 or CAMK1 or ROCK2 or ERN2 or STK26 or TAOK3 or SRPK2 or MAP3K7 or AMHR2 or CDK4 or ACVR1B or NEK3 or RPS6KC1 or CDK9 or PIM1 or RIPK1 or NEK1 or MAP2K5 or PAK6 or CDK15 or PRKG2 or BMPR1B or BMP2K or CDKL2 or ACVRL1 or MAP3K12 or TSSK4 or ULK3 or PDPK1 or MINK1 or CSNK1D or MAPK4 or HUNK or AKT1 or PLK4 or MAP3K6 or PRKACB or DYRK3 or MAP3K21 or CDC42BPA or CAMK2D or PLK2 or MYLK4 or TLK2 or CASK or TAF1 or PSKH2 or CAMK2G or PAK1 or ATM or CHEK1 or TAOK2 or LATS2 or CSNK1G3 or NEK7 or UHMK1 or CAMK4 or STK32B or PRKCA or LRRK1 or TNIK or TTN or CDK20 or MAPK13 or BUB1B or SMG1 or DYRK1A or PINK1 or PSKH1 or KALRN or PKN3 or BRSK1 or TAOK1 or SIK3 or NEK8 or RPS6KA4 or PRKAA2 or TSSK3 or MAPKAPK2 or HIPK1 or STK36 or NUAK2 or PRKCI or SNRK or PRKCD or STK17A or CDK5 or FASTK or PRKACG or WNK2 or MELK or STK32C or ILK or WEE1 or MAPK7 or PRKCB or PLK1 or CDK12 or DAPK3 or ULK4 or MAP4K2 or PBK or MLKL or MAP2K1 or CSNK1G1 or STK32A or BUB1 or MAP3K2 or SIK2 or CDK1 or DCLK2 or PRKCE or CDC42BPG or EIF2AK3 or TP53RK or MOS or OXSR1 or MAP3K11 or PLK3 or BRSK2 or ATR or RPS6KB2 or CLK2 or ULK1 or RPS6KA3 or TSSK6 or ERN1 or GAK or AURKB or CLK3 or CSNK1A1L or PAK2 or MAP3K15 or MAPK15 or LMTK1 or LIMK2 or CAMK1D or RIPK4 or TBK1 or CHEK2 or PRKX or IRAK1 or PRKD1 or SRPK3 or CDK10 or MAPK11 or PRKG1 or BCR or MAPK12 or PRKAR1B or SBK1 or LRRK2 or STK31 or PIK3R4 or WNK3 or DAPK1 or NEK5 or MAP3K5 or IRAK4 or PIM3 or TLK1 or STK39 or CDC42BPB or MAP3K3 or BMPR2 or WHR1 or CSNK2B or CDKL4 or TSSK2 or STK38L or TSSK1B or CSNK1E or WEE2 or CDK11B or CDK3 or PRKDC or IKBKE. Closed in the default model.
- H2O + phosphoprotein -> [protein] + H+ + Pi in the cytosol. MAR09578 (EC 3.1.3.16), encoded by (PPP3CA and PPP3R1) or (PPP2R1A and PPP2CA) or (PPP2CB and PPP2R1A and PPP2R2A) or PPP5C or PHLPP2 or CTDP1 or PPP2R3A or PPP2R2C or DUSP13B or DUSP12 or PHLPP1 or SSH1 or PPEF1 or PPM1F or CDKN3 or PPM1A or PPP3CB or DUSP3 or PTPMT1 or DUSP16 or EPM2A or DUSP22 or PPM1G or PPP6C or PPP1R3C or DUSP1 or DUSP4 or PPP3CC or RPAP2 or STYXL1 or DUSP9 or PPP1R1B or ILKAP or DUSP26 or PPP1R1A or PPP2R1B or PPM1B or DUSP5 or DUSP6 or SSH2 or DUSP10 or DUSP11 or CTDSP1 or CTDSPL or DUSP15 or PPP4C or PPP1R3A or PPEF2 or PPP2R2B or DUSP2 or DUSP23 or SSU72 or DUSP19 or PPM1K or DUSP7 or PPM1M or UBLCP1 or DUSP18 or PPP2R3B or PPM1D or PPP1CA or SSH3 or PPM1E or CTDSP2 or PPP1R2 or DUSP8 or PPP1CC or PPP3R2 or DUSP28 or DUSP29 or DUSP21 or STYXL2 or PPP1CB or PGAM5 or DUSP14. Closed in the default model.

Subsystem: Isolated